Lysine degradation - Corynebacterium pseudotuberculosis 258
KEGG pathway coe00310
Organism: Corynebacterium pseudotuberculosis 258 (Prokaryotes > Bacteria > Actinomycetota > Corynebacterium)
The steps and any description are KEGG's general ones. This genome's genes are matched to them by orthology.
Class: Metabolism > Amino acid metabolism

Reactions
* 5-Oxopentanoate <=> Glutarate. 5-Oxopentanoate + NAD+ + H2O <=> Glutarate + NADH + H+ (R02401, EC 1.2.1.20). Catalysed by succinate-semialdehyde dehydrogenase / glutarate-semialdehyde dehydrogenase: CP258_03360, CP258_09995.
* Enzyme N6-(dihydrolipoyl)lysine => Enzyme N6-(lipoyl)lysine. Enzyme N6-(dihydrolipoyl)lysine + NAD+ <=> Enzyme N6-(lipoyl)lysine + NADH + H+ (R07618, EC 1.8.1.4). Catalysed by dihydrolipoyl dehydrogenase: lpdA (CP258_01295).
